One subsystem of Rectum.out.p_ctg.gfa.seq.fa.len.circular.fa.047 (ParkinsonLab/ChickenGIT_modeling), a genome-scale metabolic model of an organism or community that the file does not name: 3 reactions and 1 gene.

reaction | equation | compartment | EC | gene rule | PMID
3-oxoadipate:NAD+ oxidoreductase | H+ + NADH + Maleylacetate => NAD + 3-Oxoadipate | cytosol | 1.3.1.32 | Rectum_out_p_ctg_gfa_seq_fa_len_circular_1582658_1584088 | -
3-oxoadipate:NADP+ oxidoreductase | H+ + NADPH + Maleylacetate => NADP + 3-Oxoadipate | cytosol | 1.3.1.32 | Rectum_out_p_ctg_gfa_seq_fa_len_circular_1582658_1584088 | -
maleylacetate reductase | H+ + NADH + 5-Methylmaleylacetate => NAD + 2-Methyl-3-oxoadipate | cytosol | 1.3.1.32 | Rectum_out_p_ctg_gfa_seq_fa_len_circular_1582658_1584088 | -

Subsystem: 1,4-dichlorobenzene degradation